Reactions with no subsystem in Bacillus atrophaeus BACI051 N
Subsystem of AGORA2 Bacillus atrophaeus BACI051 N, a genome-scale metabolic model of Bacillus atrophaeus BACI051 N, version 2.01. It holds 27 reactions and 48 genes.

- ADP [cytosol] + 4 proton [extracellular space] + hydrogenphosphate [cytosol] => ATP [cytosol] + Water [cytosol] + 3 proton [cytosol]. ATP synthase (four protons for one ATP) (EC 3.6.3.14), encoded by BAC51N_RS06610 and unknown gene and BAC51N_RS06605 and BAC51N_RS06570 and BAC51N_RS06600 and BAC51N_RS06590 and unknown gene and BAC51N_RS06595 and unknown gene.
- 2 proton [cytosol] + 0.5 O2 [cytosol] + Ubiquinol-8 [cytosol] => Water [cytosol] + 2 proton [extracellular space] + Ubiquinone-8 [cytosol]. cytochrome oxidase bd (ubiquinol-8: 2 protons) (EC 1.10.3.14), encoded by 876283.3.2485_17.peg or 876283.3.2486_19.peg or 876283.3.2969_17.peg or 876283.3.2970_19.peg.
- 4 proton [cytosol] + Menaquinol 7 [cytosol] + 0.5 O2 [cytosol] => Water [cytosol] + 4 proton [extracellular space] + Menaquinone 7 [cytosol]. menaquinol oxidase (7:2 protons) (EC 1.10.3.12), encoded by BAC51N_RS12680 and BAC51N_RS12670 and BAC51N_RS12675 and BAC51N_RS12665.
- 2 Ferricytochrome c [cytosol] + proton [cytosol] + Menaquinol 7 [cytosol] <=> 2 Ferrocytochrome C [cytosol] + 3 proton [extracellular space] + Menaquinone 7 [cytosol]. Cytochrome-c reductase (menaquinol 7: 3 protons) (EC 1.10.2.2), encoded by BAC51N_RS18985 and BAC51N_RS18980 and BAC51N_RS18975.
- 2 Ferrocytochrome C + 2 proton + 0.5 O2 => 2 Ferricytochrome c + Water in the cytosol. cytochrome-c oxidase (2 protons) (EC 1.9.3.1), encoded by BAC51N_RS16845 or BAC51N_RS16860 or BAC51N_RS16850 or BAC51N_RS16855.
- 2 Ferrocytochrome C [cytosol] + 6 proton [cytosol] + 0.5 O2 [cytosol] => 2 Ferricytochrome c [cytosol] + Water [cytosol] + 4 proton [extracellular space]. cytochrome-c oxidase (H+/e- = 2) (EC 1.9.3.1), encoded by BAC51N_RS16845 and BAC51N_RS16855 and BAC51N_RS16850 and BAC51N_RS16860.
- Reduced FMN + Isethionic acid + O2 => FMN + glycolaldehyde + Water + proton + Sulfite in the cytosol. FMNH2-dependent monooxygenase (EC 1.14.14.5), encoded by BAC51N_RS05220 or WP_013390448.1.
- Reduced FMN + methanesulfonate + O2 => formaldehyde + FMN + Water + proton + Sulfite in the cytosol. FMNH2-dependent monooxygenase (methanesulfonate) (EC 1.14.14.34, 1.14.14.5, 1.14.14.), encoded by BAC51N_RS05220 or WP_013390448.1.
- ethanesulfonate + Reduced FMN + O2 => Acetaldehyde + FMN + Water + proton + Sulfite in the cytosol. FMNH2-dependent monooxygenase (ethanesulfonate), encoded by WP_013390448.1 or BAC51N_RS05220.
- butanesulfonate + Reduced FMN + O2 => Butanal + FMN + Water + proton + Sulfite in the cytosol. FMNH2-dependent monooxygenase (butanesulfonate) (EC 1.14.14.5), encoded by WP_013390448.1 or BAC51N_RS05220.
- Reduced FMN + hexanesulfonate + O2 => FMN + Water + proton + hexanal + Sulfite in the cytosol. FMN-dependent monooxygenase (hexanesulfonate), encoded by BAC51N_RS05220 or WP_013390448.1.
- Reduced FMN + O2 + sulfoacetate => FMN + glyoxylate + Water + proton + Sulfite in the cytosol. FMNH2-dependent monooxygenase (sulfoacetate), encoded by BAC51N_RS05220 or WP_013390448.1.
- 2 Fe2+ + proton + Nicotinamide adenine dinucleotide <=> 2 Fe3+ + Nicotinamide adenine dinucleotide - reduced in the cytosol. Fe2 NAD oxidoreductase, encoded by BAC51N_RS07560 or BAC51N_RS14065.
- 0.0030965 10-Formyltetrahydrofolate + 0.0030965 2-Demethylmenaquinone 8 + 0.0030965 5-Methyltetrahydrofolate + 0.0030965 acyl carrier protein + 0.025011 Peptidoglycan polymer (n subunits) + 0.0030965 Adenosylcobalamin + 0.42793 L-alanine + 0.0030965 S-Adenosyl-L-methionine + 0.2467 L-arginine + 0.20083 L-asparagine + 0.20083 L-aspartate + 40.1102 ATP + 0.0030965 calcium(2+) + 0.0030965 Chloride + 0.010648 cardiolipin (tetraoctadecanoyl, n-C18:0) + 0.010648 cardiolipin (14-methyl-hexadecanoyl, anteiso-C17) + 0.010648 cardiolipin (15-methyl-hexadecanoyl, iso-C17) + 0.0030965 Coenzyme A + 0.0030965 Co2+ + 0.084104 CTP + 0.0030965 Cu2+ + 0.076147 L-cysteine + 0.018233 dATP + 0.013811 dCTP + 0.013811 dGTP + DNA replication + 0.018233 dTTP + 0.0030965 Flavin adenine dinucleotide oxidized + 0.0030965 Fe2+ + 0.0030965 Fe3+ + 0.21909 L-glutamine + 0.21909 L-glutamate + 0.50987 Glycine + 0.001806 glycerol teichoic acid (n=45), linked, unsubstituted + 0.001806 glycerol teichoic acid (n=45), linked, D-ala substituted + 0.001806 glycerol teichoic acid (n=45), linked, glucose substituted + 0.0030965 Reduced glutathione + 0.13541 GTP + 35.5403 Water + 0.079264 L-histidine + 0.2418 L-isoleucine + 0.0030965 potassium + 0.37539 L-leucine + 0.28544 L-lysine + 0.1278 L-methionine + 0.0030965 magnesium + 0.0030965 Mn2+ + 0.0030965 Menaquinone 8 + 0.0030965 Nicotinamide adenine dinucleotide + 0.0030965 Nicotinamide adenine dinucleotide phosphate + 0.010648 phosphatidylethanolamine (dioctadecanoyl, n-C18:0) + 0.010648 Phosphatidylethanolamine (14-methyl-hexadecanoyl, anteiso-C17) + 0.010648 Phosphatidylethanolamine (15-methyl-hexadecanoyl, iso-C17) + 0.010648 Phosphatidylglycerol (dioctadecanoyl, n-C18:0) + 0.010648 Phosphatidylglycerol (14-methyl-hexadecanoyl, anteiso-C17) + 0.010648 Phosphatidylglycerol (15-methyl-hexadecanoyl, iso-C17) + 0.15452 L-phenylalanine + 0.0030965 Protoheme + 0.18435 L-proline + Protein biosynthesis + 0.0030965 Putrescine + 0.0030965 Pyridoxal 5-phosphate + 0.0030965 Ubiquinone-8 + 0.0030965 Riboflavin + RNA transcription + 0.17946 L-serine + 0.0030965 Siroheme + 0.0030965 sulfate + 0.0030965 Spermidine + 0.001885 minor teichoic acid (acetylgalactosamine glucose phosphate, n=30) + 0.001806 teichuronic acid (GlcA + GalNac, 45 repeating unit) + 0.0030965 5,6,7,8-Tetrahydrofolate + 0.0030965 Thiamine diphosphate + 0.21107 L-threonine + 0.047202 L-tryptophan + 0.12068 L-tyrosine + 0.025011 Undecaprenyl diphosphate + 0.001806 UDP-D-glucuronate + 0.090832 UTP + 0.35223 L-valine + 0.0030965 Zinc => 0.025011 Peptidoglycan polymer (n-1 subunits) + 40 ADP + 0.0030965 apoprotein + Produced biomass + 0.0030965 Cobinamide + 0.0030965 5,6-Dimethylbenzimidazole + 40 proton + 39.9969 hydrogenphosphate + 0.48461 Diphosphate in the cytosol. bio1, no gene assigned.
- proton + Nicotinamide adenine dinucleotide - reduced + Riboflavin => Nicotinamide adenine dinucleotide + Reduced riboflavin in the cytosol. flavin reductase (NAD) (EC 1.5.1.36, 1.5.1.41), encoded by BAC51N_RS16405.
- Reduced ferredoxin + Nicotinamide adenine dinucleotide phosphate <=> Oxidized ferredoxin + proton + Nicotinamide adenine dinucleotide phosphate - reduced in the cytosol. ferredoxin oxidoreductase (EC 1.18.1.2), encoded by WP_003328055.1 or WP_010789819.1.
- Hydrogen [cytosol] + 2 proton [cytosol] + Ubiquinone-8 [cytosol] => 2 proton [extracellular space] + Ubiquinol-8 [cytosol]. hydrogenase (ubiquinone-8: 2 protons) (EC 1.12.99.6), encoded by unknown genes and (BAC51N_RS11760 or BAC51N_RS14105) and unknown genes.
- proton + Nicotinamide adenine dinucleotide - reduced + Ubiquinone-8 => Nicotinamide adenine dinucleotide + Ubiquinol-8 in the cytosol. NADH dehydrogenase (ubiquinone-8 ) (EC 1.6.5.3), encoded by (WP_013390645.1 or BAC51N_RS07990 or WP_003327101.1 or BAC51N_RS08025 or BAC51N_RS03095) or BAC51N_RS10555.
- 2-Demethylmenaquinone 8 + proton + Nicotinamide adenine dinucleotide - reduced => 2-Demethylmenaquinol 8 + Nicotinamide adenine dinucleotide in the cytosol. NADH dehydrogenase (demethylmenaquinone-8 & 0 protons) (EC 1.6.5.3), encoded by (WP_013390645.1 or BAC51N_RS07990 or WP_003327101.1 or BAC51N_RS08025 or BAC51N_RS03095) or BAC51N_RS10555.
- 2 proton [cytosol] + Nitrate [cytosol] + Ubiquinol-8 [cytosol] => Water [cytosol] + 2 proton [extracellular space] + Nitrite [cytosol] + Ubiquinone-8 [cytosol]. Nitrate reductase (Ubiquinol-8) (EC 1.7.99.4), encoded by 876283.3.2768_1.peg or 876283.3.2769_2.peg or 876283.3.2770_4.peg or 876283.3.2771_3.peg.
- 5 proton + 3 Nicotinamide adenine dinucleotide - reduced + Nitrite => 2 Water + 3 Nicotinamide adenine dinucleotide + Ammonium in the cytosol. nitrite Reductase (NADH) (EC 1.7.1.15), encoded by 876283.3.1883_49.peg or 876283.3.1884_52.peg.
- 5 proton + 3 Nicotinamide adenine dinucleotide phosphate - reduced + Nitrite => 2 Water + 3 Nicotinamide adenine dinucleotide phosphate + Ammonium in the cytosol. Nitrite reductase (NADP) (EC 1.7.1.4), encoded by 876283.3.1883_49.peg or 876283.3.1884_52.peg.
- Glycerol 3-phosphate + Chinone <=> Dihydroxyacetone phosphate + Hydroquinone in the cytosol. sn-glycerol 3-phosphate:quinone oxidoreductase, encoded by WP_003327831.1 or WP_004429747.1.
- 4 proton [cytosol] + Menaquinol 8 [cytosol] + 0.5 O2 [cytosol] => Water [cytosol] + 4 proton [extracellular space] + Menaquinone 8 [cytosol]. Cytochrome oxidase, proton pump (Menaquinol) (EC 1.10.3.12), encoded by 876283.3.3534_5.peg or 876283.3.3535_6.peg or 876283.3.3536_7.peg or 876283.3.3537_8.peg.
- proton + Menaquinone 8 + Nicotinamide adenine dinucleotide - reduced => Menaquinol 8 + Nicotinamide adenine dinucleotide in the cytosol. NADH dehydrogenase (menaquinone-8 & 0 protons) (EC 1.6.5.3), encoded by (WP_013390645.1 or BAC51N_RS07990 or WP_003327101.1 or BAC51N_RS08025 or BAC51N_RS03095) or BAC51N_RS10555.
- 2 proton [cytosol] + Menaquinol 8 [cytosol] + 0.5 O2 [cytosol] => Water [cytosol] + 2 proton [extracellular space] + Menaquinone 8 [cytosol]. cytochrome oxidase bd (menaquinol-8: 2 protons) (EC 1.10.3.12), encoded by 876283.3.2485_17.peg or 876283.3.2486_19.peg or 876283.3.2969_17.peg or 876283.3.2970_19.peg.
- 2 proton [cytosol] + Menaquinol 8 [cytosol] + Nitrate [cytosol] => Water [cytosol] + 2 proton [extracellular space] + Menaquinone 8 [cytosol] + Nitrite [cytosol]. Nitrate reductase (Menaquinol-8) (EC 1.7.99.4), encoded by 876283.3.2768_1.peg or 876283.3.2769_2.peg or 876283.3.2770_4.peg or 876283.3.2771_3.peg.

Genes: BAC51N_RS06610, BAC51N_RS06605, BAC51N_RS06570, BAC51N_RS06600, BAC51N_RS06590, BAC51N_RS06595, BAC51N_RS16845, BAC51N_RS16860, BAC51N_RS16850, BAC51N_RS16855, BAC51N_RS18985, BAC51N_RS18980, BAC51N_RS18975, 876283.3.3534_5.peg, 876283.3.3535_6.peg, 876283.3.3536_7.peg, 876283.3.3537_8.peg, 876283.3.2485_17.peg, 876283.3.2486_19.peg, 876283.3.2969_17.peg, 876283.3.2970_19.peg, BAC51N_RS12680, BAC51N_RS12670, BAC51N_RS12675, BAC51N_RS12665, BAC51N_RS05220, WP_013390448.1, BAC51N_RS07560, BAC51N_RS14065, BAC51N_RS16405, WP_003328055.1, WP_010789819.1, BAC51N_RS11760, BAC51N_RS14105, WP_013390645.1, BAC51N_RS07990, WP_003327101.1, BAC51N_RS08025, BAC51N_RS03095, BAC51N_RS10555, 876283.3.2768_1.peg, 876283.3.2769_2.peg, 876283.3.2770_4.peg, 876283.3.2771_3.peg, 876283.3.1883_49.peg, 876283.3.1884_52.peg, WP_003327831.1, WP_004429747.1